One subsystem of Suppl1_candida_albicans_GSMM (mohammadmirhakkak/Calbicans_LRhamnosus_EpithelialCells_Interaction), a genome-scale metabolic model of an organism or community that the file does not name: 3 reactions.
The model file names no subsystems; reactions are grouped by the subsystem or pathway that their identifiers have in BiGG, VMH, KEGG or MetaCyc, so a group may be only a fragment of its pathway.

reaction | equation | compartment | EC | gene rule | PMID
UDP-glucose:anthocyanidin 3-O-D-glucosyltransferase | UDP-glucose + delphinidin <=> UDP + delphinidin-3-O-beta-D-glucoside | cytosol | - | - | -
malonyl-CoA:anthocyanidin-3-O-beta-D-glucoside 6''-O-malonyltransferase | malonyl-CoA + delphinidin-3-O-beta-D-glucoside <=> CoA + delphinidin 3-O-(6''-O-malonyl)-beta-glucoside | cytosol | - | - | -
rxn07698 | 13 H2O + 7 cyanidin <=> 5 cyanidin 5-O-beta-D-glucoside | cytosol | - | - | -

Subsystem: Anthocyanin biosynthesis